One subsystem of Path2Models BMID000000142161, a genome-scale metabolic model of Enterobacter cloacae subsp. cloacae NCTC 9394: 33 reactions and 13 genes.
The model assigns no subsystems; reactions are grouped by the KEGG pathway of their KEGG reaction, so a group may be only a fragment of its pathway. Arrows are two-way because the pipeline did not curate directions.

reaction | equation | compartment | EC | gene rule | PMID
R07765 | H(+) + NADH(2-) + (2E)-Octadecenoyl-[acp] <=> Octadecanoyl-[acyl-carrier protein] + NAD(+) | intracellular | 1.3.1.93 | ENC_08530 | -
Hexadecanoyl-[acyl-carrier protein]:malonyl-CoA C-acyltransferase(decarboxylating, oxoacyl- and enoyl-reducing) | H(+) + NADH(2-) + trans-Hexadec-2-enoyl-[acp] <=> NAD(+) + palmitoyl-[acyl-carrier protein] | intracellular | 1.3.1.9, 2.3.1.86 | ENC_08530 | -
R07762 | CO(2) + 3-Oxostearoyl-[acp] + holo-[acyl-carrier protein] <=> carboxyacetyl-[acyl-carrier protein] + palmitoyl-[acyl-carrier protein] | intracellular | 2.3.1.179, 2.3.1.199, 2.3.1.41 | ENC_15440 or ENC_26860 or ENC_26830 or ENC_38840 | -
Hexadecanoyl-[acyl-carrier protein:malonyl-CoA C-acyltransferase(decarboxylating, oxoacyl- and enoyl-reducing and thioester-hydrolysing) | H(+) + trans-Hexadec-2-enoyl-[acp] + NADPH <=> NADP(+) + palmitoyl-[acyl-carrier protein] | intracellular | 1.3.1.10, 2.3.1.85 | ENC_08530 | -
R07763 | H(+) + 3-Oxostearoyl-[acp] + NADPH <=> 3-Hydroxyoctadecanoyl-[acp] + NADP(+) | intracellular | 1.1.1.100 | ENC_15460 or ENC_26850 | -
(3R)-3-Hydroxypalmitoyl-[acyl-carrier-protein]:NADP+ oxidoreductase | H(+) + 3-oxopalmitoyl-[acyl-carrier protein] + NADPH <=> (3R)-3-Hydroxypalmitoyl-[acyl-carrier protein] + NADP(+) | intracellular | 1.1.1.100, 2.3.1.85, 2.3.1.86 | ENC_15460 or ENC_26850 | -
(3R)-3-Hydroxytetradecanoyl-[acyl-carrier-protein]:NADP+ oxidoreductase | H(+) + 3-Oxotetradecanoyl-[acp] + NADPH <=> (3R)-3-Hydroxytetradecanoyl-[acyl-carrier protein] + NADP(+) | intracellular | 1.1.1.100, 2.3.1.85, 2.3.1.86 | ENC_15460 or ENC_26850 | -
(3R)-3-Hydroxydodecanoyl-[acyl-carrier-protein]:NADP+ oxidoreductase | H(+) + 3-Oxododecanoyl-[acp] + NADPH <=> (R)-3-Hydroxydodecanoyl-[acp] + NADP(+) | intracellular | 1.1.1.100, 2.3.1.85, 2.3.1.86 | ENC_15460 or ENC_26850 | -
(3R)-3-Hydroxydecanoyl-[acyl-carrier-protein]:NADP+ oxidoreductase | H(+) + 3-Oxodecanoyl-[acp] + NADPH <=> (3R)-3-Hydroxydecanoyl-[acyl-carrier protein] + NADP(+) | intracellular | 1.1.1.100, 2.3.1.85, 2.3.1.86 | ENC_15460 or ENC_26850 | -
(3R)-3-Hydroxyoctanoyl-[acyl-carrier-protein]:NADP+ oxidoreductase | H(+) + 3-Oxooctanoyl-[acp] + NADPH <=> (3R)-3-Hydroxyoctanoyl-[acyl-carrier protein] + NADP(+) | intracellular | 1.1.1.100, 2.3.1.85, 2.3.1.86 | ENC_15460 or ENC_26850 | -
(3R)-3-Hydroxyhexanoyl-[acyl-carrier-protein]:NADP+ oxidoreductase | H(+) + 3-Oxohexanoyl-[acp] + NADPH <=> (R)-3-Hydroxyhexanoyl-[acp] + NADP(+) | intracellular | 1.1.1.100, 2.3.1.85, 2.3.1.86 | ENC_15460 or ENC_26850 | -
(3R)-3-Hydroxybutanoyl-[acyl-carrier protein]:NADP+ oxidoreductase | H(+) + acetoacetyl-[acyl-carrier protein] + NADPH <=> NADP(+) + (3R)-3-Hydroxybutanoyl-[acyl-carrier protein] | intracellular | 1.1.1.100, 2.3.1.85, 2.3.1.86 | ENC_15460 or ENC_26850 | -
Tetradecanoyl-[acyl-carrier protein]:malonyl-CoA C-acyltransferase(decarboxylating, oxoacyl- and enoyl-reducing and thioester-hydrolysing) | H(+) + trans-Tetradec-2-enoyl-[acp] + NADPH <=> NADP(+) + myristoyl-[acyl-carrier protein] | intracellular | 1.3.1.10, 2.3.1.85 | ENC_08530 | -
Tetradecanoyl-[acyl-carrier protein]:malonyl-[acyl-carrier-protein] C-acyltransferase (decarboxylating) | CO(2) + 3-oxopalmitoyl-[acyl-carrier protein] + holo-[acyl-carrier protein] <=> carboxyacetyl-[acyl-carrier protein] + myristoyl-[acyl-carrier protein] | intracellular | 2.3.1.179, 2.3.1.180, 2.3.1.41, 2.3.1.85, 2.3.1.86 | ENC_15440 or ENC_26860 or ENC_26830 or ENC_38840 | -
dodecanoyl-[acyl-carrier-protein]:malonyl-[acyl-carrier-protein] C-acyltransferase (decarboxylating) | CO(2) + 3-Oxotetradecanoyl-[acp] + holo-[acyl-carrier protein] <=> carboxyacetyl-[acyl-carrier protein] + a dodecanoyl-[acp] | intracellular | 2.3.1.179, 2.3.1.180, 2.3.1.41, 2.3.1.85, 2.3.1.86 | ENC_15440 or ENC_26860 or ENC_26830 or ENC_38840 | -
Dodecanoyl-[acyl-carrier protein]:malonyl-CoA C-acyltransferase(decarboxylating, oxoacyl- and enoyl-reducing) | H(+) + NADH(2-) + trans-Dodec-2-enoyl-[acp] <=> a dodecanoyl-[acp] + NAD(+) | intracellular | 1.3.1.9, 2.3.1.86 | ENC_08530 | -
Dodecanoyl-[acyl-carrier protein]: malonyl-CoA C-acyltransferase(decarboxylating, oxoacyl- and enoyl-reducing and thioester-hydrolysing) | H(+) + trans-Dodec-2-enoyl-[acp] + NADPH <=> NADP(+) + a dodecanoyl-[acp] | intracellular | 1.3.1.10, 2.3.1.85 | ENC_08530 | -
Decanoyl-[acyl-carrier protein]:malonyl-CoA C-acyltransferase(decarboxylating, oxoacyl- and enoyl-reducing and thioester-hydrolysing) | H(+) + trans-Dec-2-enoyl-[acp] + NADPH <=> decanoyl-[acyl-carrier protein] + NADP(+) | intracellular | 1.3.1.10, 2.3.1.85 | ENC_08530 | -
Decanoyl-[acyl-carrier protein]:malonyl-[acyl-carrier-protein] C-acyltransferase (decarboxylating) | CO(2) + 3-Oxododecanoyl-[acp] + holo-[acyl-carrier protein] <=> decanoyl-[acyl-carrier protein] + carboxyacetyl-[acyl-carrier protein] | intracellular | 2.3.1.179, 2.3.1.180, 2.3.1.41, 2.3.1.85, 2.3.1.86 | ENC_15440 or ENC_26860 or ENC_26830 or ENC_38840 | -
Decanoyl-[acyl-carrier protein]:malonyl-CoA C-acyltransferase(decarboxylating, oxoacyl- and enoyl-reducing) | H(+) + NADH(2-) + trans-Dec-2-enoyl-[acp] <=> decanoyl-[acyl-carrier protein] + NAD(+) | intracellular | 1.3.1.9, 2.3.1.86 | ENC_08530 | -
Tetradecanoyl-[acyl-carrier protein]:malonyl-CoA C-acyltransferase(decarboxylating, oxoacyl- and enoyl-reducing) | H(+) + NADH(2-) + trans-Tetradec-2-enoyl-[acp] <=> myristoyl-[acyl-carrier protein] + NAD(+) | intracellular | 1.3.1.9, 2.3.1.86 | ENC_08530 | -
Octanoyl-[acyl-carrier protein]:malonyl-CoA C-acyltransferase(decarboxylating, oxoacyl- and enoyl-reducing) | H(+) + NADH(2-) + trans-Oct-2-enoyl-[acp] <=> NAD(+) + octanoyl-[acyl-carrier protein] | intracellular | 1.3.1.9, 2.3.1.86 | ENC_08530 | -
Hexanoyl-[acyl-carrier protein]:malonyl-CoA C-acyltransferase(decarboxylating, oxoacyl- and enoyl-reducing) | H(+) + NADH(2-) + trans-Hex-2-enoyl-[acp] <=> Hexanoyl-[acp] + NAD(+) | intracellular | 1.3.1.9, 2.3.1.86 | ENC_08530 | -
hexanoyl-[acyl-carrier protein]:malonyl-[acyl-carrier-protein] C-acyltransferase (decarboxylating) | CO(2) + 3-Oxooctanoyl-[acp] + holo-[acyl-carrier protein] <=> carboxyacetyl-[acyl-carrier protein] + Hexanoyl-[acp] | intracellular | 2.3.1.179, 2.3.1.180, 2.3.1.41, 2.3.1.85, 2.3.1.86 | ENC_15440 or ENC_26860 or ENC_26830 or ENC_38840 | -
Hexanoyl-[acyl-carrier protein]:oxoacyl- and enoyl-reducing and thioester-hydrolysing) | H(+) + trans-Hex-2-enoyl-[acp] + NADPH <=> Hexanoyl-[acp] + NADP(+) | intracellular | 1.3.1.10, 2.3.1.85 | ENC_08530 | -
Octanoyl-[acyl-carrier protein]:malonyl-CoA C-acyltransferase(decarboxylating, oxoacyl- and enoyl-reducing and thioester-hydrolysing) | H(+) + trans-Oct-2-enoyl-[acp] + NADPH <=> NADP(+) + octanoyl-[acyl-carrier protein] | intracellular | 1.3.1.10, 2.3.1.85 | ENC_08530 | -
Butyryl-[acyl-carrier protein]:malonyl-CoA C-acyltransferase(decarboxylating, oxoacyl- and enoyl-reducing and thioester-hydrolysing) | H(+) + But-2-enoyl-[acyl-carrier protein] + NADPH <=> Butyryl-[acp] + NADP(+) | intracellular | 1.3.1.10 | ENC_08530 | -
butyryl-[acyl-carrier protein]:malonyl-[acyl-carrier-protein] C-acyltransferase (decarboxylating) | CO(2) + 3-Oxohexanoyl-[acp] + holo-[acyl-carrier protein] <=> carboxyacetyl-[acyl-carrier protein] + Butyryl-[acp] | intracellular | 2.3.1.179, 2.3.1.180, 2.3.1.41, 2.3.1.85, 2.3.1.86 | ENC_15440 or ENC_26860 or ENC_26830 or ENC_38840 | -
Butyryl-[acyl-carrier protein]:malonyl-CoA C-acyltransferase(decarboxylating, oxoacyl- and enoyl-reducing) | H(+) + NADH(2-) + But-2-enoyl-[acyl-carrier protein] <=> Butyryl-[acp] + NAD(+) | intracellular | 1.3.1.9, 2.3.1.86 | ENC_08530 | -
Octanoyl-[acyl-carrier protein]:malonyl-[acyl-carrier-protein] C-acyltransferase (decarboxylating) | CO(2) + 3-Oxodecanoyl-[acp] + holo-[acyl-carrier protein] <=> carboxyacetyl-[acyl-carrier protein] + octanoyl-[acyl-carrier protein] | intracellular | 2.3.1.179, 2.3.1.180, 2.3.1.41, 2.3.1.85, 2.3.1.86 | ENC_15440 or ENC_26860 or ENC_26830 or ENC_38840 | -
Malonyl-CoA:[acyl-carrier-protein] S-malonyltransferase | CoA + carboxyacetyl-[acyl-carrier protein] <=> malonyl-CoA(5-) + holo-[acyl-carrier protein] | intracellular | 2.3.1.0, 2.3.1.39, 2.3.1.85, 2.3.1.86 | ENC_15470 or ENC_25550 | -
Acyl-[acyl-carrier-protein]:malonyl-[acyl-carrier-protein] C-acyltransferase (decarboxylating) | acetyl-[acyl-carrier protein] + carboxyacetyl-[acyl-carrier protein] <=> acetoacetyl-[acyl-carrier protein] + CO(2) + holo-[acyl-carrier protein] | intracellular | 2.3.1.179, 2.3.1.180, 2.3.1.41, 2.3.1.85, 2.3.1.86 | ENC_26830 or ENC_38840 or ENC_15440 or ENC_26860 | -
Acetyl-CoA:carbon-dioxide ligase (ADP-forming) | H(+) + malonyl-CoA(5-) + ADP + phosphate <=> acetyl-CoA(4-) + ATP + bicarbonate | intracellular | 6.4.1.2 | ENC_35030 or ENC_35050 or ENC_38910 or ENC_47080 | -

Genes: ENC_08530, ENC_15440, ENC_26860, ENC_26830, ENC_38840, ENC_15460, ENC_26850, ENC_15470, ENC_25550, ENC_35030, ENC_35050, ENC_38910, ENC_47080

Subsystem: Fatty acid biosynthesis